One subsystem of AGORA2 Pseudomonas aeruginosa PA21 ST175, a genome-scale metabolic model of Pseudomonas aeruginosa PA21 ST175, version 2.01: 3 reactions and 5 genes.
Reactions are grouped by the subsystem they have in other AGORA2 strains.

1. Diphosphomevalonate Decarboxylase, Cytosol
   (R)-5-Diphosphomevalonate + ATP -> ADP + CO2 + Isopentenyl diphosphate + phosphate  (cytoplasm)
   Genes: WP_003103698.1
   MetaNetX MNXR68753

2. (2E,6E)-farnesyl-diphosphate diphosphate-lyase(alpha-farnesene-forming)
   Farnesyl diphosphate <-> alpha-Farnesene + Diphosphate  (cytoplasm)
   Genes: WP_003087653.1 or H123_RS07865

3. Mevalonate Kinase (ATP) Cytosol
   ATP + (R)-mevalonate -> (R)-5-phosphonatomevalonate(3-) + ADP + H+  (cytoplasm)
   Genes: WP_003106865.1 or H123_RS24610
   MetaNetX MNXR3507

Subsystem: Squalene and cholesterol synthesis